# Cardiolipin Biosynthesis CL(8:0/13:0/24:0/a-25:0) (SMP0306960)

Organism: Mus musculus
Category: Metabolite Pathway / Metabolic

## Description
Cardiolipin (CL) is an important component of the inner mitochondrial membrane where it constitutes about 20% of the total lipid composition. It is essential for the optimal function of numerous enzymes that are involved in mitochondrial energy metabolism (Wikipedia). Cardiolipin biosynthesis occurs mainly in the mitochondria, but there also exists an alternative synthesis route for CDP-diacylglycerol that takes place in the endoplasmic reticulum. This second route may supplement this pathway. All membrane-localized enzymes are coloured dark green in the image. First, dihydroxyacetone phosphate (or glycerone phosphate) from glycolysis is used by the cytosolic enzyme glycerol-3-phosphate dehydrogenase [NAD(+)] to synthesize sn-glycerol 3-phosphate. Second, the mitochondrial outer membrane enzyme glycerol-3-phosphate acyltransferase esterifies an acyl-group to the sn-1 position of sn-glycerol 3-phosphate to form 1-acyl-sn-glycerol 3-phosphate (lysophosphatidic acid or LPA). Third, the enzyme 1-acyl-sn-glycerol-3-phosphate acyltransferase converts LPA into phosphatidic acid (PA or 1,2-diacyl-sn-glycerol 3-phosphate) by esterifying an acyl-group to the sn-2 position of the glycerol backbone. PA is then transferred to the inner mitochondrial membrane to continue cardiolipin synthesis. Fourth, magnesium-dependent phosphatidate cytidylyltransferase catalyzes the conversion of PA into CDP-diacylglycerol. Fifth, CDP-diacylglycerol--glycerol-3-phosphate 3-phosphatidyltransferase synthesizes phosphatidylglycerophosphate (PGP). Sixth, phosphatidylglycerophosphatase and protein-tyrosine phosphatase dephosphorylates PGP to form phosphatidylglycerol (PG). Last, cardiolipin synthase catalyzes the synthesis of cardiolipin by transferring a phosphatidyl group from a second CDP-diacylglycerol to PG. It requires a divalent metal cation cofactor.

## References
PMID 3027100, PMID 3755721, PMID 3015943, PMID 1721057, PMID 16682971, PMID 16141072